Phenylalanine metabolism in Clostridiaceae nov ERR2221331
Subsystem of AGORA2 Clostridiaceae nov ERR2221331, a genome-scale metabolic model of Clostridiaceae nov ERR2221331, version 2.01. It holds 9 reactions and 8 genes.

reaction | equation | compartment | EC | gene rule | PMID
DDPA: 3-deoxy-D-arabino-heptulosonate 7-phosphate synthetase | D-Erythrose 4-phosphate + Water + Phosphoenolpyruvate -> 2-Dehydro-3-deoxy-D-arabino-heptonate 7-phosphate + hydrogenphosphate | cytosol | 4.1.2.15 | ERR2221331.contigs.RAST.CDS.1265 and unknown genes | -
DHQS: 3-dehydroquinate synthase | 2-Dehydro-3-deoxy-D-arabino-heptonate 7-phosphate -> 3-Dehydroquinate + hydrogenphosphate | cytosol | 4.2.3.4 | ERR2221331.contigs.RAST.CDS.1548 | -
DHQTi: 3-dehydroquinate dehydratase, irreversible | 3-Dehydroquinate -> 3-Dehydroshikimate + Water | cytosol | 4.2.1.10 | ERR2221331.contigs.RAST.CDS.1718 | -
SHK3Dr: shikimate dehydrogenase | 3-Dehydroshikimate + proton + Nicotinamide adenine dinucleotide phosphate - reduced <-> Nicotinamide adenine dinucleotide phosphate + Shikimate | cytosol | 1.1.1.25 | ERR2221331.contigs.RAST.CDS.1950 | -
SHKK: shikimate kinase | ATP + Shikimate -> ADP + proton + Shikimate 5-phosphate | cytosol | 2.7.1.71 | ERR2221331.contigs.RAST.CDS.1551 | -
PSCVT: 3-phosphoshikimate 1-carboxyvinyltransferase | Phosphoenolpyruvate + Shikimate 5-phosphate <-> 5-O-(1-Carboxyvinyl)-3-phosphoshikimate + hydrogenphosphate | cytosol | 2.5.1.19 | ERR2221331.contigs.RAST.CDS.1549 | -
CHORS: chorismate synthase | 5-O-(1-Carboxyvinyl)-3-phosphoshikimate -> chorismate + hydrogenphosphate | cytosol | 4.2.3.5 | ERR2221331.contigs.RAST.CDS.1550 | -
LARGNAT: L-arogenate:2-oxoglutarate aminotransferase | L-Arogenate + Oxaloacetate <-> L-aspartate + Prephenate | cytosol | 2.6.1.57 | ERR2221331.contigs.RAST.CDS.2818 | -
PHETA1: Phenylalanine Transaminase | 2-Oxoglutarate + L-phenylalanine <-> L-glutamate + keto-phenylpyruvate | cytosol | 2.6.1.1, 2.6.1.42, 2.6.1.5, 2.6.1.57, 2.6.1.58, 2.6.1.9 | ERR2221331.contigs.RAST.CDS.2818 | -